Listeria monocytogenes ATCC 19117 (complicatedZ/CGP): Aminobenzoate degradation
Organism: Listeria monocytogenes ATCC 19117
5 reactions and 4 genes.

reaction | equation | compartment | EC | gene rule | PMID
4HBADH: 4-hydroxy-benzyl-alcohol dehydrogenase | 4-Hydroxy-benzyl alcohol + NAD+ <=> 4-Hydroxybenzaldehyde (iJN746) + H+ + NADH | cytosol | - | - | -
4HBALDDH: 4 Hydroxybenzaldehyde NADP oxidoreductase | 4-Hydroxybenzaldehyde (iJN746) + H2O + NADP+ => 4-hydroxybenzoate + 2 H+ + NADPH | cytosol | - | - | -
4NTPPH2: 4-Nitrophenyl phosphate phosphohydrolase | 4-nitrophenyl phosphate(2-) + H2O => H+ + phosphate + 4-Hydroxynitrobenzene, p-Nitrophenol | cytosol | 3.1.3.1, 3.1.3.2, 3.1.3.41 | WP_003728278.1 or WP_003727417.1 | -
BZAMAH: Acylamide aminohydrolase | Benzamide + H2O => benzoate + Ammonium | cytosol | 3.5.1.4 | ATE45_RS04025 | -
DHPGH: Dihydrophloroglucinol hydrolase | Dihydrophloroglucinol + H2O <=> 3-Hydroxy-5-oxohexanoate + H+ | cytosol | - | ATE45_RS08485 | -

Genes: WP_003728278.1, WP_003727417.1, ATE45_RS04025, ATE45_RS08485